One subsystem of Path2Models BMID000000141641, a genome-scale metabolic model of Acholeplasma laidlawii (strain PG-8A): 1 reaction and 1 gene.
The model assigns no subsystems; reactions are grouped by the KEGG pathway of their KEGG reaction, so a group may be only a fragment of its pathway. Arrows are two-way because the pipeline did not curate directions.

- H2O + Undecaprenyl diphosphate ⇌ H(+) + ditrans,octacis-undecaprenyl phosphate + phosphate in the intracellular. undecaprenyl-diphosphate phosphohydrolase (EC 3.6.1.27), encoded by MetaCyc_GI40_372_MONOMER. KEGG R05627.

Subsystem: Peptidoglycan biosynthesis